D-Glutamine and D-glutamate metabolism in Pedobacter saltans (strain ATCC 51119 / DSM 12145 / JCM 21818 / LMG 10337 / NBRC 100064 / NCIMB 13643)
Subsystem of Path2Models BMID000000140509, a genome-scale metabolic model of Pedobacter saltans (strain ATCC 51119 / DSM 12145 / JCM 21818 / LMG 10337 / NBRC 100064 / NCIMB 13643). It holds 6 reactions and 21 genes.
The model assigns no subsystems; reactions are grouped by the KEGG pathway of their KEGG reaction, so a group may be only a fragment of its pathway. Arrows are two-way because the pipeline did not curate directions.

reaction | equation | compartment | EC | gene rule | PMID
UDP-N-acetylmuramoyl-L-alanine:D-glutamate ligase(ADP-forming) | H(+) + ADP + phosphate + UDP-N-acetylmuramoyl-L-alanyl-D-glutamate(4-) <=> UDP-N-acetylmuramoyl-L-alaninate(3-) + ATP + D-glutamate | intracellular | 6.3.2.9 | Pedsa_0132 or MetaCyc_GHB2_133_MONOMER | -
glutamate racemase | L-glutamate <=> D-glutamate | intracellular | 5.1.1.3 | Pedsa_1950 or MetaCyc_GHB2_1980_MONOMER | -
UDP-N-acetylmuramate:L-alanine ligase (ADP-forming) | H(+) + UDP-N-acetylmuramoyl-L-alaninate(3-) + ADP + phosphate <=> ATP + L-alanine zwitterion + UDP-N-acetyl-alpha-D-muramate | intracellular | 6.3.2.8 | Pedsa_0135 or MetaCyc_GHB2_136_MONOMER | -
L-Glutamine amidohydrolase | H2O + L-glutamine zwitterion <=> NH4(+) + L-glutamate | intracellular | 1.4.1.13, 1.4.7.1, 3.5.1.2, 3.5.1.38, 4.3.3.6, 6.3.5.4, 6.3.5.5 | Pedsa_1220 or MetaCyc_GHB2_3193_MONOMER or MetaCyc_GHB2_845_MONOMER or MetaCyc_GHB2_847_MONOMER or MetaCyc_GHB2_1769_MONOMER or MetaCyc_GHB2_3661_MONOMER | -
L-glutamate:NAD+ oxidoreductase (deaminating) | H2O + NAD(+) + L-glutamate <=> H(+) + NADH(2-) + NH4(+) + 2-oxoglutarate | intracellular | 1.4.1.2, 1.4.1.3, 1.4.1.4 | Pedsa_1830 or Pedsa_2159 or Pedsa_0187 or Pedsa_0188 or Pedsa_0759 or Pedsa_3198 or Pedsa_R0032 | -
L-Glutamate:NADP+ oxidoreductase (deaminating) | H2O + NADP(+) + L-glutamate <=> H(+) + NH4(+) + 2-oxoglutarate + NADPH | intracellular | 1.4.1.13, 1.4.1.2, 1.4.1.3, 1.4.1.4 | Pedsa_1830 or Pedsa_2159 or Pedsa_0187 or Pedsa_0188 or Pedsa_0759 or Pedsa_3198 or Pedsa_R0032 or MetaCyc_GHB2_1769_MONOMER or MetaCyc_GHB2_2191_MONOMER or MetaCyc_GHB2_1859_MONOMER | -